One subsystem of AGORA2 Enterococcus faecalis TX1302, a genome-scale metabolic model of Enterococcus faecalis TX1302, version 2.01: 10 reactions and 8 genes.

reaction | equation | compartment | EC | gene rule | PMID
aspartate kinase, irreversible | L-aspartate + ATP => 4-Phospho-L-aspartate + ADP | cytosol | - | HMPREF9516_RS04380 | -
aspartate-semialdehyde dehydrogenase | L-Aspartate 4-semialdehyde + Nicotinamide adenine dinucleotide phosphate + hydrogenphosphate <=> 4-Phospho-L-aspartate + proton + Nicotinamide adenine dinucleotide phosphate - reduced | cytosol | 1.2.1.11 | HMPREF9516_RS07410 | -
glycine cleavage complex | S-Aminomethyldihydrolipoylprotein + 5,6,7,8-Tetrahydrofolate => Dihydrolipolprotein + 5,10-Methylenetetrahydrofolate + Ammonium | cytosol | 2.1.2.10 | HMPREF9516_RS10295 and unknown gene | -
glycine-cleavage complex | Dihydrolipolprotein + Nicotinamide adenine dinucleotide => proton + Lipoylprotein + Nicotinamide adenine dinucleotide - reduced | cytosol | 1.8.1.4 | (HMPREF9516_RS10295 and unknown gene) or (HMPREF9516_RS10295 and unknown genes | -
Glycine Hydroxymethyltransferase, Reversible | L-serine + 5,6,7,8-Tetrahydrofolate <=> Glycine + Water + 5,10-Methylenetetrahydrofolate | cytosol | 2.1.2.1 | HMPREF9516_RS10225 | -
homoserine dehydrogenase (NADH) | L-homoserine + Nicotinamide adenine dinucleotide <=> L-Aspartate 4-semialdehyde + proton + Nicotinamide adenine dinucleotide - reduced | cytosol | 1.1.1.3 | HMPREF9516_RS10610 | -
homoserine dehydrogenase (NADPH) | L-homoserine + Nicotinamide adenine dinucleotide phosphate <=> L-Aspartate 4-semialdehyde + proton + Nicotinamide adenine dinucleotide phosphate - reduced | cytosol | 1.1.1.3 | HMPREF9516_RS10610 | -
homoserine kinase | ATP + L-homoserine => ADP + proton + O-phosphonato-L-homoserine(2-) | cytosol | 2.7.1.39 | HMPREF9516_RS10620 | -
Threonine Synthase | Water + O-phosphonato-L-homoserine(2-) => hydrogenphosphate + L-threonine | cytosol | 4.2.3.1 | HMPREF9516_RS10615 | -
serine-pyruvate aminotransferase | Pyruvate + L-serine <=> L-alanine + 3-hydroxypyruvate | cytosol | 2.6.1.51 | HMPREF9516_RS04845 and HMPREF9516_RS04845 | -

Subsystem: Glycine, serine, alanine, and threonine metabolism